AGORA2 Enterococcus faecalis B5076: Reactions with no subsystem
Organism: Enterococcus faecalis B5076
11 reactions and 10 genes.

- ADP [cytosol] + 4 H+ [extracellular space] + phosphate [cytosol] => ATP [cytosol] + H2O [cytosol] + 3 H+ [cytosol]. ATP synthase (four protons for one ATP) (EC 3.6.3.14), encoded by unknown gene and SQU_RS15500 and SQU_RS15495 and unknown gene and SQU_RS15505 and unknown gene and SQU_RS15485 and SQU_RS15490 and unknown gene. MetaNetX MNXR81785.
- 2 H+ [cytosol] + 0.5 O2 [cytosol] + Ubiquinol-8 [cytosol] => H2O [cytosol] + 2 H+ [extracellular space] + Ubiquinone-8 [cytosol]. cytochrome oxidase bd (ubiquinol-8: 2 protons) (EC 1.10.3.14), encoded by 1157412.3.1903.peg or 1157412.3.1904_17.peg. MetaNetX MNXR55178.
- Reduced ferredoxin + NADP+ => Oxidized ferredoxin + H+ + NADPH in the cytosol. frdo (EC 1.18.1.2), no gene assigned.
- Hydrogen [cytosol] + 2 H+ [cytosol] + Ubiquinone-8 [cytosol] => 2 H+ [extracellular space] + Ubiquinol-8 [cytosol]. hydrogenase (ubiquinone-8: 2 protons) (EC 1.12.99.6), encoded by SQU_RS13610 and unknown genes. MetaNetX MNXR69266.
- H+ + NADH + Ubiquinone-8 => NAD+ + Ubiquinol-8 in the cytosol. NADH dehydrogenase (ubiquinone-8 ) (EC 1.6.5.3), encoded by SQU_RS05920 or SQU_RS13580. MetaNetX MNXR83430.
- 2 H+ [cytosol] + Menaquinol 8 [cytosol] + 0.5 O2 [cytosol] => H2O [cytosol] + 2 H+ [extracellular space] + Menaquinone 8 [cytosol]. cytochrome oxidase bd (menaquinol-8: 2 protons) (EC 1.10.3.12), encoded by 1157412.3.1903.peg or 1157412.3.1904_17.peg. MetaNetX MNXR68616.
- H+ + Menaquinone 8 + NADH => Menaquinol 8 + NAD+ in the cytosol. NADH dehydrogenase (menaquinone-8 & 0 protons) (EC 1.6.5.3), encoded by SQU_RS13580 or SQU_RS05920. MetaNetX MNXR83428.
- H+ + Menaquinol 8 + Trimethylamine N-oxide => H2O + Menaquinone 8 + trimethylamine in the cytosol. Trimethylamine N-oxide reductase (menaquinol 8) (EC 1.6.6.9), no gene assigned. MetaNetX MNXR26708.
- 0.0079397 10-Formyltetrahydrofolate + 0.0079397 2-Demethylmenaquinone 8 + 0.0079397 5-Methyltetrahydrofolate + 0.0079397 acyl carrier protein + 0.0018061 Peptidoglycan polymer (n subunits) + 0.0079397 Adenosylcobalamin + 0.0018061 Anteisoheptadecanoyllipoteichoic acid (n=24), linked, unsubstituted + 0.0018061 Anteisoheptadecanoyllipoteichoic acid (n=24), linked, N-acetyl-D-glucosamine + 0.0018061 Anteisoheptadecanoyllipoteichoic acid (n=24), linked, D-alanine substituted + 0.0018061 Anteisoheptadecanoyllipoteichoic acid (n=24), linked, glucose substituted + 0.26756 L-alanine + 0.0079397 S-Adenosyl-L-methionine + 0.1934 L-arginine + 0.14833 L-asparagine + 0.14833 L-aspartate + 41.2914 ATP + 0.0079397 calcium(2+) + 0.0079397 Chloride + 0.0085871 cardiolipin (tetraoctadecanoyl, n-C18:0) + 0.0085871 cardiolipin (14-methyl-hexadecanoyl, anteiso-C17) + 0.0085871 cardiolipin (15-methyl-hexadecanoyl, iso-C17) + 0.0079397 CoA + 0.0079397 Co2+ + 0.026124 CTP + 0.0079397 Cu2+ + 0.056954 L-cysteine + 0.016798 dATP + 0.010079 dCTP + 0.010079 dGTP + DNA replication + 0.016798 dTTP + 0.0079397 FAD + 0.0079397 Fe2+ + 0.0079397 Fe3+ + 0.261 L-glutamine + 0.261 L-glutamate + 0.40933 Glycine + 0.0018061 glycerol teichoic acid (n=45), linked, unsubstituted + 0.0018061 glycerol teichoic acid (n=45), linked, D-ala substituted + 0.0018061 glycerol teichoic acid (n=45), linked, glucose substituted + 0.0079397 Reduced glutathione + 0.042403 GTP + 41.257 H+ + 0.081948 L-histidine + 0.0018061 Isoheptadecanoyllipoteichoic acid (n=24), linked, unsubstituted + 0.0018061 Isoheptadecanoyllipoteichoic acid (n=24), linked, N-acetyl-D-glucosamine + 0.0018061 Isoheptadecanoyllipoteichoic acid (n=24), linked, D-alanine substituted + 0.0018061 Isoheptadecanoyllipoteichoic acid (n=24), linked, glucose substituted + 0.27043 L-isoleucine + 0.0079397 potassium + 0.34746 L-leucine + 0.3237 L-lysine + 0.1135 L-methionine + 0.0079397 magnesium + 0.0079397 Mn2+ + 0.0079397 Menaquinone 8 + 0.0079397 NAD+ + 0.0079397 NADP+ + 0.0085871 phosphatidylethanolamine (dioctadecanoyl, n-C18:0) + 0.0085871 Phosphatidylethanolamine (14-methyl-hexadecanoyl, anteiso-C17) + 0.0085871 Phosphatidylethanolamine (15-methyl-hexadecanoyl, iso-C17) + 0.0085871 Phosphatidylglycerol (dioctadecanoyl, n-C18:0) + 0.0085871 Phosphatidylglycerol (14-methyl-hexadecanoyl, anteiso-C17) + 0.0085871 Phosphatidylglycerol (15-methyl-hexadecanoyl, iso-C17) + 0.17619 L-phenylalanine + 0.0079397 Protoheme + 0.16103 L-proline + Protein biosynthesis + 0.0079397 Putrescine + 0.0079397 Pyridoxal 5-phosphate + 0.0079397 Ubiquinone-8 + 0.0079397 Riboflavin + RNA transcription + 0.21675 L-serine + 0.0079397 Siroheme + 0.0079397 sulfate + 0.0079397 Spermidine + 0.0018061 Stearoyllipoteichoic acid (n=24), linked, unsubstituted + 0.0018061 Stearoyllipoteichoic acid (n=24), linked, N-acetyl-D-glucosamine + 0.0018061 Stearoyllipoteichoic acid (n=24), linked, D-alanine substituted + 0.0018061 Stearoyllipoteichoic acid (n=24), linked, glucose substituted + 0.0018061 minor teichoic acid (acetylgalactosamine glucose phosphate, n=30) + 0.0079397 5,6,7,8-Tetrahydrofolate + 0.0079397 Thiamine diphosphate + 0.18684 L-threonine + 0.054496 L-tryptophan + 0.11104 L-tyrosine + 0.0018061 Undecaprenyl diphosphate + 0.028225 UTP + 0.30772 L-valine + 0.0079397 Zinc => 0.0072242 Peptidoglycan polymer (n-1 subunits) + 41.257 ADP + 0.0079397 apoprotein + Produced biomass + 0.0079397 Cobinamide + 0.0079397 5,6-Dimethylbenzimidazole + 45.354 H2O + 41.2491 phosphate + 0.1849 Diphosphate in the cytosol. bio1, no gene assigned.
- 2-Demethylmenaquinone 8 + H+ + NADH => 2-Demethylmenaquinol 8 + NAD+ in the cytosol. NADH dehydrogenase (demethylmenaquinone-8 & 0 protons) (EC 1.6.5.3), encoded by SQU_RS05920 or SQU_RS13580. MetaNetX MNXR26765.
- 2-Demethylmenaquinol 8 + H+ + Trimethylamine N-oxide => 2-Demethylmenaquinone 8 + H2O + trimethylamine in the cytosol. Trimethylamine N-oxide reductase (demethylmenaquinol 8) (EC 1.6.6.9), no gene assigned. MetaNetX MNXR26771.

Genes: SQU_RS15500, SQU_RS15495, SQU_RS15505, SQU_RS15485, SQU_RS15490, 1157412.3.1903.peg, 1157412.3.1904_17.peg, SQU_RS13610, SQU_RS13580, SQU_RS05920